# Ribosome - Idiomarina sp. OXR-189
KEGG pathway idx03010
Organism: Idiomarina sp. OXR-189 (Prokaryotes > Bacteria > other Gammaproteobacteria > Idiomarina)
The steps and any description are KEGG's general ones. This genome's genes are matched to them by orthology.
Only part of this genome's gene assignments is listed here.
Class: Genetic Information Processing > Translation

## Genes
- rplK (UM402_01820): large subunit ribosomal protein L11 [K02867]
- rplN (UM402_03650): large subunit ribosomal protein L14 [K02874]
- rplP (UM402_03600): large subunit ribosomal protein L16 [K02878]
- rplR (UM402_03680): large subunit ribosomal protein L18 [K02881]
- rplT (UM402_07265): large subunit ribosomal protein L20 [K02887]
- rplU (UM402_02510): large subunit ribosomal protein L21 [K02888]
- rplX (UM402_03655): large subunit ribosomal protein L24 [K02895]
- rpmA (UM402_02515): large subunit ribosomal protein L27 [K02899]
- rpmB (UM402_01335): large subunit ribosomal protein L28 [K02902]
- rplC (UM402_03565): large subunit ribosomal protein L3 [K02906]
- rpmD (UM402_03690): large subunit ribosomal protein L30 [K02907]
- rpmG (UM402_01340): large subunit ribosomal protein L33 [K02913]
- rpmJ (UM402_03705): large subunit ribosomal protein L36 [K02919]
- rplE (UM402_03660): large subunit ribosomal protein L5 [K02931]
- rpsA (UM402_07060): small subunit ribosomal protein S1 [K02945]
- rpsL (UM402_01850): small subunit ribosomal protein S12 [K02950]
- rpsN (UM402_03665): small subunit ribosomal protein S14 [K02954]
- rpsR (UM402_03505): small subunit ribosomal protein S18 [K02963]
- rpsS (UM402_03585): small subunit ribosomal protein S19 [K02965]
- rpsU (UM402_10745): small subunit ribosomal protein S21 [K02970]
- rpsD (UM402_03720): small subunit ribosomal protein S4 [K02986]
- rpsE (UM402_03685): small subunit ribosomal protein S5 [K02988]
- rpsG (UM402_01855): small subunit ribosomal protein S7 [K02992]
- rpsI (UM402_02180): small subunit ribosomal protein S9 [K02996]
